One subsystem of lane122s000538_bin.1.p (franciscozorrilla/soil_auxo), a genome-scale metabolic model of an organism or community that the file does not name: 3 reactions and 2 genes.
The model file names no subsystems; reactions are grouped by the subsystem or pathway that their identifiers have in BiGG, VMH, KEGG or MetaCyc, so a group may be only a fragment of its pathway.

1. Acetyl-CoA synthase (propionate), EC 6.2.1.17
   ATP + CoA + Propionate (n-C3:0) -> AMP + Propanoyl-CoA + Diphosphate  (cytosol)
   Genes: NODE_2_length_545538_cov_121_087421_450
   MetaNetX MNXR95222

2. Propionyl-CoA carboxylase, EC 6.4.1.3
   ATP + Bicarbonate + Propanoyl-CoA -> ADP + H+ + (S)-Methylmalonyl-CoA + Phosphate  (cytosol)
   Genes: NODE_2_length_545538_cov_121_087421_202
   Rhea 23720, 23721; KEGG R01859; MetaNetX MNXR103100

3. (S)-Methylmalonate semialdehyde:NAD+ oxidoreductase (CoA-propanoylating), EC 1.2.1.27
   CoA + (S)-Methylmalonate semialdehyde + NAD+ -> CO2 + NADH + Propanoyl-CoA  (cytosol)
   Rhea 31047, 31048; KEGG R00935; MetaNetX MNXR101666

Subsystem: Propanoate metabolism